One subsystem of 1262913.0 (lanl/friendlyNets), a genome-scale metabolic model of Parabacteroides sp. CAG:409: 4 reactions and 5 genes.
The model file names no subsystems; reactions are grouped by the subsystem or pathway that their identifiers have in BiGG, VMH, KEGG or MetaCyc, so a group may be only a fragment of its pathway.

1. 2-(Methylthio)ethanesulfonate:N-(7-thioheptanoyl)-3-O-phosphothreonine S-(2-sulfoethyl)thiotransferase, EC 2.8.4.1
   Methyl CoM + HTP ⇌ Methane + CoM-S-S-CoB + H+  (cytosol)
   Genes: CDE59925.1

2. ATP:D-fructose-6-phosphate 1-phosphotransferase, EC 2.7.1.11
   D-fructose-6-phosphate + ATP → D-fructose-1,6-bisphosphate + ADP + H+  (cytosol)
   Genes: CDE58848.1 or CDE64568.1

3. D-Fructose-1,6-bisphosphate 1-phosphohydrolase, EC 3.1.3.11
   H2O + D-fructose-1,6-bisphosphate → Phosphate + D-fructose-6-phosphate  (cytosol)
   Genes: CDE65696.1

4. D-fructose-1,6-bisphosphate D-glyceraldehyde-3-phosphate-lyase (glycerone-phosphate-forming), EC 4.1.2.13
   D-fructose-1,6-bisphosphate ⇌ Glycerone-phosphate + Glyceraldehyde3-phosphate  (cytosol)
   Genes: CDE60148.1

Subsystem: Methane metabolism